One subsystem of AGORA 1.03 Corynebacterium ammoniagenes DSM 20306, a genome-scale metabolic model of Corynebacterium ammoniagenes DSM 20306: 18 reactions and 26 genes.

- L-aspartate(1-) + ATP → 4-Phospho-L-aspartate + ADP in the cytosol. aspartate kinase, irreversible, encoded by 649754.3.peg.516.
- L-Aspartate 4-semialdehyde + NADP+ + phosphate ⇌ 4-Phospho-L-aspartate + H+ + NADPH in the cytosol. aspartate-semialdehyde dehydrogenase (EC 1.2.1.11), encoded by 649754.3.peg.517.
- Choline + NAD+ → betaine aldehyde + H+ + NADH in the cytosol. choline dehydrogenase (EC 1.1.1, 1.1.1.1), encoded by (g.2775.peg.2063 or g.2775.peg.1926) or (g.2775.peg.1613 or g.2775.peg.119).
- betaine aldehyde + H2O + NAD+ → glycine betaine + 2 H+ + NADH in the cytosol. betaine-aldehyde dehydrogenase (EC 1.2.1.8), encoded by g.2775.peg.1213.
- betaine aldehyde + H2O + NADP+ → glycine betaine + 2 H+ + NADPH in the cytosol. betaine-aldehyde dehydrogenase (EC 1.2.1.8), encoded by g.2775.peg.1213.
- L-homoserine + NAD+ ⇌ L-Aspartate 4-semialdehyde + H+ + NADH in the cytosol. homoserine dehydrogenase (NADH), encoded by 649754.3.peg.1866.
- L-homoserine + NADP+ ⇌ L-Aspartate 4-semialdehyde + H+ + NADPH in the cytosol. homoserine dehydrogenase (NADPH) (EC 1.1.1.3), encoded by 649754.3.peg.1866.
- ATP + L-homoserine → ADP + H+ + O-phosphonato-L-homoserine(2-) in the cytosol. homoserine kinase (EC 2.7.1.39), encoded by 649754.3.peg.1867.
- H2O + O-phosphonato-L-homoserine(2-) → phosphate + L-threonine in the cytosol. Threonine Synthase (EC 4.2.3.1), encoded by 649754.3.peg.2081.
- L-threonine ⇌ acetaldehyde + Glycine in the cytosol. Threonine Aldolase, encoded by 649754.3.peg.1095.
- Glycine + H+ + Lipoylprotein → S-Aminomethyldihydrolipoylprotein + CO2 in the cytosol. glycine-cleavage complex (EC 1.4.4.2), encoded by g.2775.peg.1349.
- S-Aminomethyldihydrolipoylprotein + 5,6,7,8-Tetrahydrofolate → Dihydrolipolprotein + 5,10-Methylenetetrahydrofolate + Ammonium in the cytosol. glycine cleavage complex (EC 2.1.2.10), encoded by (g.2775.peg.1106 and g.2775.peg.1757) or g.2775.peg.2381.
- Dihydrolipolprotein + NAD+ → H+ + Lipoylprotein + NADH in the cytosol. glycine-cleavage complex (EC 1.8.1.4), encoded by (g.2775.peg.1639 or g.2775.peg.2132) or (g.2775.peg.1349 and g.2775.peg.1106) or (unknown gene and g.2775.peg.1106 and unknown gene).
- L-serine + 5,6,7,8-Tetrahydrofolate ⇌ Glycine + H2O + 5,10-Methylenetetrahydrofolate in the cytosol. Glycine Hydroxymethyltransferase, Reversible (EC 2.1.2.1), encoded by 649754.3.peg.648.
- L-threonine → 2-Oxobutanoate + Ammonium in the cytosol. L-Threonine Deaminase (EC 4.3.1.19), encoded by 649754.3.peg.71.
- 3-Phospho-D-glycerate + NAD+ ⇌ 3-phosphonatooxypyruvate(3-) + H+ + NADH in the cytosol. 3-Phospho-D-glycerateNAD+ 2-oxidoreductase, encoded by 649754.3.peg.1207 or 649754.3.peg.1208 or 649754.3.peg.1944.
- 3-phosphonatooxypyruvate(3-) + L-glutamate(1-) → 2-Oxoglutarate + O-Phospho-L-serine in the cytosol. Phosphoserine Transaminase (EC 2.6.1.52), encoded by 649754.3.peg.776.
- H2O + O-Phospho-L-serine → phosphate + L-serine in the cytosol. Phosphoserine Phosphatase (L-Serine) (EC 3.1.3.3), encoded by 649754.3.peg.1127 or 649754.3.peg.563 or 649754.3.peg.888.

Genes: 649754.3.peg.517, 649754.3.peg.516, g.2775.peg.1213, g.2775.peg.2063, g.2775.peg.1926, g.2775.peg.1613, g.2775.peg.119, g.2775.peg.1349, g.2775.peg.1106, g.2775.peg.1757, g.2775.peg.2381, g.2775.peg.1639, g.2775.peg.2132, 649754.3.peg.648, 649754.3.peg.1866, 649754.3.peg.1867, 649754.3.peg.1207, 649754.3.peg.1208, 649754.3.peg.1944, 649754.3.peg.776, 649754.3.peg.1127, 649754.3.peg.563, 649754.3.peg.888, 649754.3.peg.1095, 649754.3.peg.71, 649754.3.peg.2081

Subsystem: Glycine, serine, alanine, and threonine metabolism